Oligella urethralis UMB0345 21837 8 92 1 (ModelSEED/AGORA2_models): Ubiquinone and other terpenoid-quinone biosynthesis
Organism: Oligella urethralis
4 reactions and 3 genes.
The model file names no subsystems; reactions are grouped by the subsystem or pathway that their identifiers have in BiGG, VMH, KEGG or MetaCyc, so a group may be only a fragment of its pathway.

reaction | equation | compartment | EC | gene rule | PMID
oxidoreductase | 2-Octaprenyl-3-methyl-6-methoxy-1,4-benzoquinone + NADPH + O2 → H2O + NADP+ + 2-Octaprenyl-3-methyl-5-hydroxy-6-methoxy-1,4-benzoquinone | cytoplasm | 1.14.13.- | CJ230_RS05935 | -
3-demethylubiquinone-9 3-o-methyltransferase | S-Adenosyl-L-methionine + 2-Octaprenyl-3-methyl-5-hydroxy-6-methoxy-1,4-benzoquinone ⇌ S-Adenosyl-L-homocysteine + Ubiquinone-8 | cytoplasm | 2.1.1.64 | CJ230_RS06725 | -
S-adenosylmethione:2-demthylmenaquinone methyltransferase (menaquinone 7), reversed | S-Adenosyl-L-homocysteine + H+ + Menaquinone 7 → 2-Demethylmenaquinone 7 + S-Adenosyl-L-methionine | cytoplasm | 2.1.1.163 | - | -
R04987 | 2-Octaprenylphenol + H+ + NADPH + O2 → 2-Octaprenyl-6-hydroxyphenol + H2O + NADP+ | cytoplasm | 1.14.13.- | CJ230_RS06185 | -